One subsystem of iCN718 strain model 470.1288, a genome-scale metabolic model of Acinetobacter baumannii strain 470.1288: 3 reactions.

1. L-glutamine transport via diffusion
   L-Glutamine [extracellular space] → L-Glutamine [cytosol]

2. L-glutamine transport via ABC system, EC 3.6.3.21
   ATP C10H12N5O13P3 [cytosol] + L-Glutamine [extracellular space] + H2O [cytosol] → ADP C10H12N5O10P2 [cytosol] + L-Glutamine [cytosol] + H+ [cytosol] + Phosphate [cytosol]

3. L glutamine reversible transport via proton symport
   L-Glutamine [extracellular space] + H+ [extracellular space] → L-Glutamine [cytosol] + H+ [cytosol]

Subsystem: GLN transport